Benzoate degradation - Escherichia coli O157:H7 EDL933 (EHEC)
KEGG pathway ece00362
Organism: Escherichia coli O157:H7 EDL933 (EHEC) (Prokaryotes > Bacteria > Enterobacteria > Escherichia)
The steps and any description are KEGG's general ones. This genome's genes are matched to them by orthology.
Class: Metabolism > Xenobiotics biodegradation and metabolism

## Reactions
Cyclohexane-1-carboxylate => trans-4-Hydroxycyclohexanecarboxylate. Cyclohexane-1-carboxylate + 2 Reduced ferredoxin + Oxygen + 2 H+ <=> trans-4-Hydroxycyclohexanecarboxylate + 2 Oxidized ferredoxin + H2O (R13327, EC 1.14.15.40). Catalysed by 3-phenylpropionate/trans-cinnamate dioxygenase ferredoxin reductase component: hcaD (Z3814); ferredoxin, 2Fe-2S: fdx (Z3792).
2-Hydroxy-2,4-pentadienoate => 4-Hydroxy-2-oxopentanoate. 2-Hydroxy-2,4-pentadienoate + H2O <=> 4-Hydroxy-2-oxopentanoate (R02601, EC 4.2.1.80). Catalysed by 2-keto-4-pentenoate hydratase: mhpD (Z0448).
4-Hydroxy-2-oxopentanoate => Acetaldehyde + Pyruvate. Acetaldehyde + Pyruvate <=> 4-Hydroxy-2-oxopentanoate (R00750, EC 4.1.3.39). Catalysed by 4-hydroxy 2-oxovalerate aldolase: mhpE (Z0452).
Acetaldehyde <=> Acetyl-CoA. Acetaldehyde + CoA + NAD+ <=> Acetyl-CoA + NADH + H+ (R00228, EC 1.2.1.10). Catalysed by acetaldehyde dehydrogenase: mhpF (Z0450).
2-Hydroxymuconate <=> gamma-Oxalocrotonate (R03966, EC 5.3.2.6). Catalysed by 4-oxalocrotonate tautomerase: ydcE (Z2252).
3-Oxoadipyl-CoA => Succinyl-CoA + Acetyl-CoA. Succinyl-CoA + Acetyl-CoA <=> CoA + 3-Oxoadipyl-CoA (R00829, EC 2.3.1.16). Catalysed by acetyl-CoA acyltransferase: Z3605, fadA (Z5366).
3-Hydroxypimeloyl-CoA => 3-Oxopimeloyl-CoA. 3-Hydroxypimeloyl-CoA + NAD+ <=> 3-Oxopimeloyl-CoA + NADH + H+ (R05305, EC 1.1.1.35). Catalysed by 3-hydroxyacyl-CoA dehydrogenase / enoyl-CoA hydratase / 3-hydroxybutyryl-CoA epimerase: Z3604; 3-hydroxyacyl-CoA dehydrogenase / enoyl-CoA hydratase / 3-hydroxybutyryl-CoA epimerase / enoyl-CoA isomerase: fadB (Z5367).
3-Oxopimeloyl-CoA => Glutaryl-CoA. 3-Oxopimeloyl-CoA + CoA <=> Glutaryl-CoA + Acetyl-CoA (R05586, EC 2.3.1.16). Catalysed by acetyl-CoA acyltransferase: Z3605, fadA.
Crotonoyl-CoA => (S)-3-Hydroxybutanoyl-CoA. (S)-3-Hydroxybutanoyl-CoA <=> Crotonoyl-CoA + H2O (R03026, EC 4.2.1.17). Catalysed by 3-hydroxyacyl-CoA dehydrogenase / enoyl-CoA hydratase / 3-hydroxybutyryl-CoA epimerase: Z3604; 3-hydroxyacyl-CoA dehydrogenase / enoyl-CoA hydratase / 3-hydroxybutyryl-CoA epimerase / enoyl-CoA isomerase: fadB.
Acetoacetyl-CoA => Acetyl-CoA. 2 Acetyl-CoA <=> CoA + Acetoacetyl-CoA (R00238, EC 2.3.1.16, 2.3.1.9). Catalysed by acetyl-CoA C-acetyltransferase: yqeF (Z4164); acetyl-CoA acyltransferase: Z3605, fadA.
3-Hydroxybenzoate => 2,5-Dihydroxybenzoate. 3-Hydroxybenzoate + Oxygen + NADH + H+ <=> 2,5-Dihydroxybenzoate + NAD+ + H2O (R02589, EC 1.14.13.24). Catalysed by 3-hydroxybenzoate 6-monooxygenase: Z3390.

## Compounds on the reference map, across all species
Pyruvate; Acetyl-CoA; Oxaloacetate; Acetaldehyde; Catechol; Succinyl-CoA; Phenol; 4-Hydroxybenzoate; Benzoate; 2,3-Dihydroxybenzoate; 3,4-Dihydroxybenzoate; Acetoacetyl-CoA; Benzoyl-CoA; Glutaryl-CoA; Hydroquinone; 3-Hydroxybenzoate; 2-Hydroxy-2,4-pentadienoate; 2,5-Dihydroxybenzoate; 2-Hydroxymuconate semialdehyde; 3-Oxoadipate; Crotonoyl-CoA; Pimeloyl-CoA; (S)-3-Hydroxybutanoyl-CoA; 3-Carboxy-cis,cis-muconate; 2-Carboxy-2,5-dihydro-5-oxofuran-2-acetate; Benzene; Resorcinol; 2-Maleylacetate; 3-Oxoadipyl-CoA; Glutaconyl-1-CoA; cis,cis-Muconate; 2-Hydroxymuconate; 4-Methoxybenzoate; Benzene-1,2,4-triol; 4-Hydroxybenzoyl-CoA; gamma-Oxalocrotonate; 2-Oxo-2,3-dihydrofuran-5-acetate; 4-Hydroxy-2-oxopentanoate; 2-Pyrone-4,6-dicarboxylate; 3-Hydroxy-cis,cis-muconate; 4-Oxocyclohexanecarboxylate; cis-1,2-Dihydrobenzene-1,2-diol; 4-Carboxy-4-hydroxy-2-oxoadipate; (1E,3E)-4-Hydroxybuta-1,3-diene-1,2,4-tricarboxylate; trans-4-Hydroxycyclohexanecarboxylate; (1E)-4-Oxobut-1-ene-1,2,4-tricarboxylate; 3-Carboxy-2-hydroxymuconate semialdehyde; 4-Carboxy-2-hydroxymuconate semialdehyde; 3-Carboxy-2,5-dihydro-5-oxofuran-2-acetate; 2-Hydroxy-2-hydropyrone-4,6-dicarboxylate; Parapyruvate; 4-Methylene-2-oxoglutarate; (1R,6S)-1,6-Dihydroxycyclohexa-2,4-diene-1-carboxylate; Cyclohexa-1,5-diene-1-carbonyl-CoA; 2-Aminobenzenesulfonate; 3-Sulfocatechol; 3-Hydroxypimeloyl-CoA; 3-Oxopimeloyl-CoA; 6-Carboxyhex-2-enoyl-CoA; 6-Hydroxycyclohex-1-ene-1-carbonyl-CoA; Cyclohexa-2,5-diene-1-carbonyl-CoA; Cyclohexa-1,4-diene-1-carbonyl-CoA; Cyclohex-1-ene-1-carbonyl-CoA; 2-Hydroxycyclohexane-1-carbonyl-CoA; 2-Oxocyclohexane-1-carbonyl-CoA; 6-Oxocyclohex-1-ene-1-carbonyl-CoA; Cyclohexane-1-carboxylate; Cyclohexane-1-carbonyl-CoA; 5-Carboxy-2-pentenoyl-CoA; (S)-5-Oxo-2,5-dihydrofuran-2-acetate; 3,4-Didehydroadipyl-CoA; 3,4-Didehydroadipyl-CoA semialdehyde; 2,3-Epoxy-2,3-dihydrobenzoyl-CoA; 2,6-Dihydroxybenzoate; cis-4-Hydroxycyclohexane-1-carboxylate; 4-Oxocyclohex-2-ene-1-carboxylate; 4-Oxocyclohex-2,5-dienecarboxylate

## Related pathways
Glycolysis / Gluconeogenesis; Citrate cycle (TCA cycle); Tyrosine metabolism; Phenylalanine metabolism; Chlorocyclohexane and chlorobenzene degradation; Aminobenzoate degradation; Folate biosynthesis
